# Galactose metabolism - Streptococcus pneumoniae SPN994039 (serotype 3)
KEGG pathway spno00052
Organism: Streptococcus pneumoniae SPN994039 (serotype 3) (Prokaryotes > Bacteria > Bacilli > Streptococcus)
Projected from a reference pathway through KEGG orthologs, so not all of it need apply to this organism.
Class: Metabolism > Carbohydrate metabolism

## Galactose degradation, Leloir pathway, galactose => alpha-D-glucose-1P (module M00632, complete in this genome)
(1) D-Galactose <=> alpha-D-Galactose (R10619, EC 5.1.3.3). Catalysed by aldose 1-epimerase: SPN994039_01090.
(2) alpha-D-Galactose => alpha-D-Galactose 1-phosphate. ATP + alpha-D-Galactose <=> ADP + alpha-D-Galactose 1-phosphate (R01092, EC 2.7.1.6). Catalysed by galactokinase: galK (SPN994039_16190).
(3) alpha-D-Galactose 1-phosphate + UDP-glucose <=> UDP-alpha-D-galactose + D-Glucose 1-phosphate. UDP-glucose + alpha-D-Galactose 1-phosphate <=> D-Glucose 1-phosphate + UDP-alpha-D-galactose (R00955, EC 2.7.7.12). Catalysed by UDPglucose--hexose-1-phosphate uridylyltransferase: galT (SPN994039_16180).
(4) UDP-alpha-D-galactose <=> UDP-glucose. UDP-glucose <=> UDP-alpha-D-galactose (R00291, EC 5.1.3.2). Catalysed by UDP-glucose 4-epimerase: galE (SPN994039_13990), SPN994039_16320.

## Further reactions
* D-Tagatose 6-phosphate <=> D-Tagatose 1,6-bisphosphate. D-Tagatose 6-phosphate + ATP <=> D-Tagatose 1,6-bisphosphate + ADP (R03236, EC 2.7.1.11, 2.7.1.144). Catalysed by 6-phosphofructokinase 1: pfk (SPN994039_07940); tagatose 6-phosphate kinase: lacC2 (SPN994039_10580).
* D-Tagatose 1,6-bisphosphate <=> Glycerone phosphate + D-Glyceraldehyde 3-phosphate (R01069, EC 4.1.2.40). Catalysed by tagatose 1,6-diphosphate aldolase: lacD2 (SPN994039_10570).
* D-Tagatose 6-phosphate <=> D-Tagatose 1,6-bisphosphate. CTP + D-Tagatose 6-phosphate <=> CDP + D-Tagatose 1,6-bisphosphate (R03237, EC 2.7.1.11). Catalysed by 6-phosphofructokinase 1: pfk.
* D-Tagatose 6-phosphate <=> D-Tagatose 1,6-bisphosphate. UTP + D-Tagatose 6-phosphate <=> UDP + D-Tagatose 1,6-bisphosphate (R03238, EC 2.7.1.11). Catalysed by 6-phosphofructokinase 1: pfk.
* D-Tagatose 6-phosphate <=> D-Tagatose 1,6-bisphosphate. ITP + D-Tagatose 6-phosphate <=> IDP + D-Tagatose 1,6-bisphosphate (R03239, EC 2.7.1.11). Catalysed by 6-phosphofructokinase 1: pfk.
* Lactose => alpha-D-Glucose + D-Galactose. Lactose + H2O <=> alpha-D-Glucose + D-Galactose (R01678, EC 3.2.1.23). Catalysed by beta-galactosidase: SPN994039_05840.
* alpha-D-Glucose <=> alpha-D-Glucose 6-phosphate. ATP + alpha-D-Glucose <=> ADP + alpha-D-Glucose 6-phosphate (R01786, EC 2.7.1.2). Catalysed by glucokinase: glkA (SPN994039_06040).
* Lactose => Lactose 6'-phosphate. Protein N(pi)-phospho-L-histidine + Lactose <=> Protein histidine + Lactose 6'-phosphate (R04393, EC 2.7.1.207). Catalysed by lactose PTS system EIIA component: lacF (SPN994039_10550); lactose PTS system EIICB component: lacE2 (SPN994039_10540).
* Lactose 6'-phosphate => D-Galactose 6-phosphate. Lactose 6'-phosphate + H2O <=> beta-D-Glucose + D-Galactose 6-phosphate (R03256, EC 3.2.1.85). Catalysed by 6-phospho-beta-galactosidase: lacG2 (SPN994039_10530).
* D-Galactose 6-phosphate <=> D-Tagatose 6-phosphate (R03240, EC 5.3.1.26). Catalysed by galactose-6-phosphate isomerase: lacB1 (SPN994039_10590), lacA (SPN994039_10600).
* Galactan => D-Galactose. Galactan + H2O <=> D-Galactose + Galactan (R01105, EC 3.2.1.23). Catalysed by beta-galactosidase: SPN994039_05840; beta-galactosidase: SPN994039_01030.
* alpha-D-Galactosyl-(1->3)-1D-myo-inositol <=> D-Galactose + myo-Inositol. alpha-D-Galactosyl-(1->3)-1D-myo-inositol + H2O <=> myo-Inositol + D-Galactose (R01194, EC 3.2.1.22). Catalysed by alpha-galactosidase: aga (SPN994039_16620), SPN994039_18990.
* Raffinose => Sucrose. Raffinose + H2O <=> D-Galactose + Sucrose (R01103, EC 3.2.1.22). Catalysed by alpha-galactosidase: aga, SPN994039_18990.
* Sucrose => D-Glucose + D-Fructose. Sucrose + H2O <=> D-Fructose + D-Glucose (R00801, EC 3.2.1.26). Catalysed by beta-fructofuranosidase: scrB (SPN994039_15030), SPN994039_15600.
* Raffinose => Melibiose. Raffinose + H2O <=> Melibiose + D-Fructose (R02410, EC 3.2.1.26). Catalysed by beta-fructofuranosidase: scrB, SPN994039_15600.
* Melibiose => D-Galactose + D-Glucose. Melibiose + H2O <=> D-Galactose + D-Glucose (R01101, EC 3.2.1.22). Catalysed by alpha-galactosidase: aga, SPN994039_18990.
* Stachyose => D-Galactose + Raffinose. Stachyose + H2O <=> Raffinose + D-Galactose (R03634, EC 3.2.1.22). Catalysed by alpha-galactosidase: aga, SPN994039_18990.
* Stachyose => D-Gal alpha 1->6D-Gal alpha 1->6D-Glucose. Stachyose + H2O <=> D-Gal alpha 1->6D-Gal alpha 1->6D-Glucose + D-Fructose (R03635, EC 3.2.1.26). Catalysed by beta-fructofuranosidase: scrB, SPN994039_15600.
* D-Gal alpha 1->6D-Gal alpha 1->6D-Glucose => Melibiose + D-Galactose. D-Gal alpha 1->6D-Gal alpha 1->6D-Glucose + H2O <=> D-Galactose + Melibiose (R05549, EC 3.2.1.22). Catalysed by alpha-galactosidase: aga, SPN994039_18990.
* D-Glucose 1-phosphate <=> UDP-glucose. UTP + D-Glucose 1-phosphate <=> Diphosphate + UDP-glucose (R00289, EC 2.7.7.9). Catalysed by UTP--glucose-1-phosphate uridylyltransferase: cap3C (SPN994039_03560), hasC (SPN994039_18400).
* D-Glucose 1-phosphate <=> alpha-D-Glucose 6-phosphate (R00959, EC 5.4.2.2). Catalysed by phosphoglucomutase: pgm (SPN994039_03570), pgmA (SPN994039_13000).
* 3-beta-D-Galactosyl-sn-glycerol <=> Glycerol + D-Galactose. 3-beta-D-Galactosyl-sn-glycerol + H2O <=> D-Galactose + Glycerol (R01104, EC 3.2.1.22). Catalysed by alpha-galactosidase: aga, SPN994039_18990.
* Epimelibiose <=> D-Mannose + D-Galactose. Epimelibiose + H2O <=> D-Mannose + D-Galactose (R01329, EC 3.2.1.22). Catalysed by alpha-galactosidase: aga, SPN994039_18990.
* Melibiitol <=> D-Sorbitol + D-Galactose. Melibiitol + H2O <=> D-Sorbitol + D-Galactose (R02926, EC 3.2.1.22). Catalysed by alpha-galactosidase: aga, SPN994039_18990.
* N-Acetyl-D-galactosamine => N-Acetyl-D-galactosamine 6-phosphate. N-Acetyl-D-galactosamine + Protein N(pi)-phospho-L-histidine <=> N-Acetyl-D-galactosamine 6-phosphate + Protein histidine (R08366, EC 2.7.1.-). Catalysed by N-acetylgalactosamine PTS system EIIA component: SPN994039_03270; N-acetylgalactosamine PTS system EIIB component: agaV (SPN994039_03290); N-acetylgalactosamine PTS system EIIC component: agaW (SPN994039_03300); N-acetylgalactosamine PTS system EIID component: agaD (SPN994039_03310).
* D-Galactosamine 6-phosphate => D-Tagatose 6-phosphate. D-Galactosamine 6-phosphate + H2O <=> D-Tagatose 6-phosphate + Ammonia (R08365, EC 3.5.99.-). Catalysed by D-galactosamine 6-phosphate deaminase/isomerase: agaS (SPN994039_01080).
* D-Galactosamine => D-Galactosamine 6-phosphate. D-Galactosamine + Protein N(pi)-phospho-L-histidine <=> D-Galactosamine 6-phosphate + Protein histidine (R08367, EC 2.7.1.-). Catalysed by N-acetylgalactosamine PTS system EIIA component: SPN994039_03270.

## Compounds on the reference map, across all species
UDP-glucose; D-Glucose; UDP-alpha-D-galactose; D-Fructose 6-phosphate; Sucrose; D-Fructose; D-Glucose 1-phosphate; Glycerone phosphate; Glycerol; D-Glyceraldehyde 3-phosphate; D-Galactose; myo-Inositol; D-Mannose; Lactose; alpha-D-Glucose; alpha-D-Galactose 1-phosphate; Raffinose; D-Glyceraldehyde; alpha-D-Glucose 6-phosphate; D-Sorbitol; D-Tagatose; D-Galactonate; alpha-D-Galactose; D-Tagatose 6-phosphate; D-Galactose 6-phosphate; N-Acetyl-D-galactosamine; 2-Dehydro-3-deoxy-D-galactonate; alpha-D-Galactosyl-(1->3)-1D-myo-inositol; 2-Dehydro-3-deoxy-6-phospho-D-galactonate; Stachyose; Galactitol; D-Galactosamine; D-Galactono-1,5-lactone; D-Galactono-1,4-lactone; UDP-alpha-D-galactofuranose; D-Tagatose 1,6-bisphosphate; Lactose 6'-phosphate; Melibiitol; Epimelibiose; 3-beta-D-Galactosyl-sn-glycerol; Melibiose; D-Gal alpha 1->6D-Gal alpha 1->6D-Glucose; Galactan; Galactitol 1-phosphate; N-Acetyl-D-galactosamine 6-phosphate; D-Galactosamine 6-phosphate

## Modules complete in this genome
* Galactose degradation, Leloir pathway, galactose => alpha-D-glucose-1P (M00632)
* UDP-Gal biosynthesis, Gal => UDP-Gal (M00554)

## Related pathways
* Glycolysis / Gluconeogenesis; Pentose phosphate pathway; Pentose and glucuronate interconversions; Fructose and mannose metabolism; Amino sugar and nucleotide sugar metabolism
